One subsystem of iECUMN_1333 (pascalaldo/bigg_models_data), a genome-scale metabolic model of an organism or community that the file does not name: 22 reactions and 32 genes.

reaction | equation | compartment | EC | gene rule | PMID
enolase | D-Glycerate 2-phosphate <=> H2O + Phosphoenolpyruvate | cytosol | 4.2.1.11 | ECUMN_3110 | -
pyruvate kinase | Phosphoenolpyruvate + ADP + H+ => ATP + Pyruvate | cytosol | 2.7.1.40 | ECUMN_2152 or ECUMN_1965 | -
pyruvate dehydrogenase | Pyruvate + NAD+ + CoA => NADH + Acetyl-CoA + CO2 | cytosol | 1.2.1, 1.2.1.51, 1.2.4.1 | ECUMN_0111 and ECUMN_0112 and ECUMN_0113 | -
phosphoenolpyruvate synthase | H2O + ATP + Pyruvate => Phosphate + Phosphoenolpyruvate + 2 H+ + AMP | cytosol | 2.7.9.2 | ECUMN_1992 | -
Glucose-1-phosphatase | D-Glucose 1-phosphate + H2O => Phosphate + D-Glucose | periplasm | 3.1.3.10 | ECUMN_1184 | -
phosphoglycerate mutase | D-Glycerate 2-phosphate <=> 3-Phospho-D-glycerate | cytosol | 5.4.2.1, 5.4.2.11, 5.4.2.12 | ECUMN_4129 or ECUMN_5026 or ECUMN_0839 | -
phosphoglycerate kinase | 3-Phospho-D-glycerate + ATP <=> ADP + 3-Phospho-D-glyceroyl phosphate | cytosol | 2.7.2.3 | ECUMN_3271 | -
glyceraldehyde-3-phosphate dehydrogenase | Phosphate + NAD+ + Glyceraldehyde 3-phosphate <=> NADH + H+ + 3-Phospho-D-glyceroyl phosphate | cytosol | 1.2.1.12, 1.2.1.59 | ECUMN_2068 | -
fructose 6-phosphate aldolase | D-Fructose 6-phosphate <=> Dihydroxyacetone + Glyceraldehyde 3-phosphate | cytosol | 4.1.2 | ECUMN_1013 or ECUMN_4478 | -
fructose-bisphosphate aldolase | D-Fructose 1,6-bisphosphate <=> Glyceraldehyde 3-phosphate + Dihydroxyacetone phosphate | cytosol | 4.1.2.13 | ECUMN_2429 or ECUMN_2062 or ECUMN_3270 | -
triose-phosphate isomerase | Dihydroxyacetone phosphate <=> Glyceraldehyde 3-phosphate | cytosol | 5.3.1.1 | ECUMN_4447 | -
fructose-bisphosphatase | H2O + D-Fructose 1,6-bisphosphate => Phosphate + D-Fructose 6-phosphate | cytosol | 3.1.3.11 | ECUMN_4453 or ECUMN_4765 or ECUMN_3280 | -
phosphofructokinase | D-Fructose 6-phosphate + ATP => ADP + H+ + D-Fructose 1,6-bisphosphate | cytosol | 2.7.1.11 | ECUMN_4444 or ECUMN_2012 | -
glucose-6-phosphate isomerase | D-Glucose 6-phosphate <=> D-Fructose 6-phosphate | cytosol | 5.3.1.9 | ECUMN_4558 | -
glucose-6-phosphate phosphatase | H2O + D-Glucose 6-phosphate => Phosphate + D-Glucose | cytosol | 3.1.3.58, 3.1.3.9 | ECUMN_1010 | -
hexokinase (D-glucose:ATP) | D-Glucose + ATP => D-Glucose 6-phosphate + ADP + H+ | cytosol | 2.7.1.1, 2.7.1.2 | ECUMN_2718 | -
1,4-alpha-glucan branching enzyme (glycogen -> bglycogen) | Glycogen => branching glycogen | cytosol | 2.4.1.18 | ECUMN_3896 | -
glycogen phosphorylase | branching glycogen + Phosphate => D-Glucose 1-phosphate | cytosol | 2.4.1.1 | ECUMN_3876 | -
glucose-1-phosphate adenylyltransferase | D-Glucose 1-phosphate + H+ + ATP => ADPglucose + Diphosphate | cytosol | 2.7.7.27 | ECUMN_3894 | -
glycogen synthase (ADPGlc) | ADPglucose => Glycogen + H+ + ADP | cytosol | 2.4.1.21 | ECUMN_3893 | -
glycogen phosphorylase | Glycogen + Phosphate => D-Glucose 1-phosphate | cytosol | - | ECUMN_3876 | -
glycogen debranching enzyme (bglycogen -> glycogen) | branching glycogen => Glycogen | cytosol | 2.4.1.18 | ECUMN_3895 | -

Subsystem: Glycolysis/Gluconeogenesis